One subsystem of Tissue (WalhoutLab/eFPA), a genome-scale metabolic model of an organism or community that the file does not name: 56 reactions and 66 genes.

1. RC01463_I, EC 1.14.13.17
   H+ + O2 + NADPH + Cholesterol -> H2O + NADP+ + 7 alpha-Hydroxycholesterol  (cytosol)
   Genes: TBD

2. RC04262_I, EC 1.1.1.181
   NAD+ + 7 alpha-Hydroxycholesterol <-> H+ + NADH + 7alpha-Hydroxycholest-4-en-3-one  (cytosol)
   Genes: hsd-1_I or hsd-2_I or hsd-3_I

3. RC04826_I, EC 1.14.13.95
   H+ + O2 + NADPH + 7alpha-Hydroxycholest-4-en-3-one -> H2O + NADP+ + 7alpha,12alpha-Dihydroxycholest-4-en-3-one  (cytosol)
   Genes: TBD

4. RC04823_I, EC 1.3.1.3
   H+ + NADPH + 7alpha,12alpha-Dihydroxycholest-4-en-3-one -> NADP+ + 7alpha,12alpha-Dihydroxy-5beta-cholestan-3-one  (cytosol)
   Genes: Y39G8B.1_I or T08H10.1_I or C07D8.6_I or ZC443.1_I or Y39G8B.2_I or F53F1.3_I or F53F1.2_I

5. RC04824_I, EC 1.1.1.50
   H+ + NADH + 7alpha,12alpha-Dihydroxy-5beta-cholestan-3-one <-> NAD+ + 3alpha,7alpha,12alpha-Trihydroxy-5beta-cholestane  (cytosol)
   Genes: Y39G8B.1_I or T08H10.1_I or C07D8.6_I or ZC443.1_I or Y39G8B.2_I or F53F1.3_I or F53F1.2_I

6. RC04807_I, EC 1.14.13.15
   H+ + O2 + NADPH + 3alpha,7alpha,12alpha-Trihydroxy-5beta-cholestane -> H2O + NADP+ + 3alpha,7alpha,12alpha,26-Tetrahydroxy-5beta-cholestane  (cytosol)
   Genes: daf-9_I

7. RC08759_I, EC 1.14.13.15
   NADP+ + 3alpha,7alpha,12alpha,26-Tetrahydroxy-5beta-cholestane <-> H+ + NADPH + 3alpha,7alpha,12alpha-Trihydroxy-5beta-cholestan-26-al  (cytosol)
   Genes: daf-9_I

8. RC08761_I, EC 1.14.13.15
   O2 + NADPH + 3alpha,7alpha,12alpha-Trihydroxy-5beta-cholestan-26-al -> H2O + NADP+ + 3alpha,7alpha,12alpha-Trihydroxy-5beta-cholestanoate  (cytosol)
   Genes: daf-9_I

9. RC08733_I, EC 6.2.1.7
   ATP + CoA + 3alpha,7alpha,12alpha-Trihydroxy-5beta-cholestanoate -> Diphosphate + AMP + 3alpha,7alpha,12alpha-Trihydroxy-5beta-cholestanoyl-CoA  (cytosol)
   Genes: acs-20_I or acs-22_I

10. RC08734_I, EC 5.1.99.4
   3alpha,7alpha,12alpha-Trihydroxy-5beta-cholestanoyl-CoA <-> 3alpha,7alpha,12alpha-Trihydroxy-5beta-cholestanoyl-CoA(S)  (cytosol)
   Genes: C24A3.4_I or ZK892.4_I

11. RC08735_I, EC 1.17.99.3
   O2 + 3alpha,7alpha,12alpha-Trihydroxy-5beta-cholestanoyl-CoA(S) -> Hydrogen peroxide + 3alpha,7alpha,12alpha-Trihydroxy-5beta-cholest-24-enoyl-CoA  (cytosol)
   Genes: acox-1.1_I or acox-1.2_I or acox-1.3_I or acox-1.4_I or acox-1.6_I or acox-1.5_I

12. RCC0050_I, EC 4.2.1.107, 1.1.1.35
   H2O + NAD+ + 3alpha,7alpha,12alpha-Trihydroxy-5beta-cholest-24-enoyl-CoA <-> H+ + NADH + 3alpha,7alpha,12alpha-Trihydroxy-5beta-24-oxocholestanoyl-CoA  (cytosol)
   Genes: dhs-25_I or dhs-28_I or maoc-1_I

13. RC03719_I, EC 2.3.1.176
   CoA + 3alpha,7alpha,12alpha-Trihydroxy-5beta-24-oxocholestanoyl-CoA -> Propanoyl-CoA + Choloyl-CoA  (cytosol)
   Genes: daf-22_I or nlt-1_I

14. RC03718_I, EC 2.3.1.65
   Glycine + Choloyl-CoA -> CoA + glycocholate  (cytosol)
   Genes: C31H5.6_I or W03D8.8_I or T05E7.1_I or K05B2.4_I

15. RC03720_I, EC 2.3.1.65
   Taurine + Choloyl-CoA -> CoA + taurocholic acid  (cytosol)
   Genes: C31H5.6_I or W03D8.8_I or T05E7.1_I or K05B2.4_I

16. RC07296_I, EC 3.1.2.27
   H2O + Choloyl-CoA -> H+ + CoA + Cholate  (cytosol)
   Genes: F25E2.3_I

17. RC01463_X, EC 1.14.13.17
   H+ + O2 + NADPH + Cholesterol -> H2O + NADP+ + 7 alpha-Hydroxycholesterol  (cytosol)
   Genes: TBD

18. RC04262_X, EC 1.1.1.181
   NAD+ + 7 alpha-Hydroxycholesterol <-> H+ + NADH + 7alpha-Hydroxycholest-4-en-3-one  (cytosol)
   Genes: hsd-1_X or hsd-2_X or hsd-3_X

19. RC04826_X, EC 1.14.13.95
   H+ + O2 + NADPH + 7alpha-Hydroxycholest-4-en-3-one -> H2O + NADP+ + 7alpha,12alpha-Dihydroxycholest-4-en-3-one  (cytosol)
   Genes: TBD

20. RC04823_X, EC 1.3.1.3
   H+ + NADPH + 7alpha,12alpha-Dihydroxycholest-4-en-3-one -> NADP+ + 7alpha,12alpha-Dihydroxy-5beta-cholestan-3-one  (cytosol)
   Genes: Y39G8B.1_X or T08H10.1_X or C07D8.6_X or ZC443.1_X or Y39G8B.2_X or F53F1.3_X or F53F1.2_X

21. RC04824_X, EC 1.1.1.50
   H+ + NADH + 7alpha,12alpha-Dihydroxy-5beta-cholestan-3-one <-> NAD+ + 3alpha,7alpha,12alpha-Trihydroxy-5beta-cholestane  (cytosol)
   Genes: Y39G8B.1_X or T08H10.1_X or C07D8.6_X or ZC443.1_X or Y39G8B.2_X or F53F1.3_X or F53F1.2_X

22. RC04807_X, EC 1.14.13.15
   H+ + O2 + NADPH + 3alpha,7alpha,12alpha-Trihydroxy-5beta-cholestane -> H2O + NADP+ + 3alpha,7alpha,12alpha,26-Tetrahydroxy-5beta-cholestane  (cytosol)
   Genes: daf-9_X

23. RC08759_X, EC 1.14.13.15
   NADP+ + 3alpha,7alpha,12alpha,26-Tetrahydroxy-5beta-cholestane <-> H+ + NADPH + 3alpha,7alpha,12alpha-Trihydroxy-5beta-cholestan-26-al  (cytosol)
   Genes: daf-9_X

24. RC08761_X, EC 1.14.13.15
   O2 + NADPH + 3alpha,7alpha,12alpha-Trihydroxy-5beta-cholestan-26-al -> H2O + NADP+ + 3alpha,7alpha,12alpha-Trihydroxy-5beta-cholestanoate  (cytosol)
   Genes: daf-9_X

25. RC08733_X, EC 6.2.1.7
   ATP + CoA + 3alpha,7alpha,12alpha-Trihydroxy-5beta-cholestanoate -> Diphosphate + AMP + 3alpha,7alpha,12alpha-Trihydroxy-5beta-cholestanoyl-CoA  (cytosol)
   Genes: acs-20_X or acs-22_X

26. RC08734_X, EC 5.1.99.4
   3alpha,7alpha,12alpha-Trihydroxy-5beta-cholestanoyl-CoA <-> 3alpha,7alpha,12alpha-Trihydroxy-5beta-cholestanoyl-CoA(S)  (cytosol)
   Genes: C24A3.4_X or ZK892.4_X

27. RC08735_X, EC 1.17.99.3
   O2 + 3alpha,7alpha,12alpha-Trihydroxy-5beta-cholestanoyl-CoA(S) -> Hydrogen peroxide + 3alpha,7alpha,12alpha-Trihydroxy-5beta-cholest-24-enoyl-CoA  (cytosol)
   Genes: acox-1.1_X or acox-1.2_X or acox-1.3_X or acox-1.4_X or acox-1.6_X or acox-1.5_X

28. RCC0050_X, EC 4.2.1.107, 1.1.1.35
   H2O + NAD+ + 3alpha,7alpha,12alpha-Trihydroxy-5beta-cholest-24-enoyl-CoA <-> H+ + NADH + 3alpha,7alpha,12alpha-Trihydroxy-5beta-24-oxocholestanoyl-CoA  (cytosol)
   Genes: dhs-25_X or dhs-28_X or maoc-1_X

29. RC03719_X, EC 2.3.1.176
   CoA + 3alpha,7alpha,12alpha-Trihydroxy-5beta-24-oxocholestanoyl-CoA -> Propanoyl-CoA + Choloyl-CoA  (cytosol)
   Genes: daf-22_X or nlt-1_X

30. RC03718_X, EC 2.3.1.65
   Glycine + Choloyl-CoA -> CoA + glycocholate  (cytosol)
   Genes: C31H5.6_X or W03D8.8_X or T05E7.1_X or K05B2.4_X

31. RC03720_X, EC 2.3.1.65
   Taurine + Choloyl-CoA -> CoA + taurocholic acid  (cytosol)
   Genes: C31H5.6_X or W03D8.8_X or T05E7.1_X or K05B2.4_X

32. RC07296_X, EC 3.1.2.27
   H2O + Choloyl-CoA -> H+ + CoA + Cholate  (cytosol)
   Genes: F25E2.3_X

33. RC07218_I, EC 1.14.99.38
   H+ + O2 + NADPH + Cholesterol -> H2O + NADP+ + 25-Hydroxycholesterol  (cytosol)
   Genes: F35C8.5_I

34. RC07209_I, EC 1.14.13.100
   H+ + O2 + NADPH + 25-Hydroxycholesterol -> H2O + NADP+ + 7-alpha,25-Dihydroxycholesterol  (cytosol)
   Genes: TBD

35. RC08723_I, EC 1.1.1.181
   NAD+ + 7-alpha,25-Dihydroxycholesterol <-> H+ + NADH + 7alpha,25-Dihydroxy-4-cholesten-3-one  (cytosol)
   Genes: hsd-1_I or hsd-2_I or hsd-3_I

36. DMN0078_I
   7alpha,25-Dihydroxy-4-cholesten-3-one ->  (cytosol)
   Genes: NA

37. RC07218_X, EC 1.14.99.38
   H+ + O2 + NADPH + Cholesterol -> H2O + NADP+ + 25-Hydroxycholesterol  (cytosol)
   Genes: F35C8.5_X

38. RC07209_X, EC 1.14.13.100
   H+ + O2 + NADPH + 25-Hydroxycholesterol -> H2O + NADP+ + 7-alpha,25-Dihydroxycholesterol  (cytosol)
   Genes: TBD

39. RC08723_X, EC 1.1.1.181
   NAD+ + 7-alpha,25-Dihydroxycholesterol <-> H+ + 7alpha,25-Dihydroxy-4-cholesten-3-one + NADH  (cytosol)
   Genes: hsd-1_X or hsd-2_X or hsd-3_X

40. DMN0078_X
   7alpha,25-Dihydroxy-4-cholesten-3-one ->  (cytosol)
   Genes: NA

41. RC08505_I, EC 1.14.13.15
   H+ + O2 + NADPH + Cholesterol -> H2O + NADP+ + 27-Hydroxycholesterol  (cytosol)
   Genes: daf-9_I

42. RC07372_I, EC 1.14.13.100, 1.14.13.17
   H+ + O2 + NADPH + 27-Hydroxycholesterol -> H2O + NADP+ + 7-alpha,27-Dihydroxycholesterol  (cytosol)
   Genes: TBD

43. RC08724_I, EC 1.1.1.181
   NAD+ + 7-alpha,27-Dihydroxycholesterol <-> H+ + NADH + 7alpha,26-Dihydroxy-4-cholesten-3-one  (cytosol)
   Genes: hsd-1_I or hsd-2_I or hsd-3_I

44. RC08725_I, EC 1.14.13.15
   H+ + 2 O2 + 2 NADPH + 7alpha,26-Dihydroxy-4-cholesten-3-one -> 3 H2O + 2 NADP+ + 7alpha-Hydroxy-3-oxo-4-cholestenoate  (cytosol)
   Genes: daf-9_I

45. RC08505_X, EC 1.14.13.15
   H+ + O2 + NADPH + Cholesterol -> H2O + NADP+ + 27-Hydroxycholesterol  (cytosol)
   Genes: daf-9_X

46. RC07372_X, EC 1.14.13.100, 1.14.13.17
   H+ + O2 + NADPH + 27-Hydroxycholesterol -> H2O + NADP+ + 7-alpha,27-Dihydroxycholesterol  (cytosol)
   Genes: TBD

47. RC08724_X, EC 1.1.1.181
   NAD+ + 7-alpha,27-Dihydroxycholesterol <-> H+ + NADH + 7alpha,26-Dihydroxy-4-cholesten-3-one  (cytosol)
   Genes: hsd-1_X or hsd-2_X or hsd-3_X

48. RC08725_X, EC 1.14.13.15
   H+ + 2 O2 + 2 NADPH + 7alpha,26-Dihydroxy-4-cholesten-3-one -> 3 H2O + 2 NADP+ + 7alpha-Hydroxy-3-oxo-4-cholestenoate  (cytosol)
   Genes: daf-9_X

49. RM04807_I, EC 1.14.13.15
   H+ + O2 + NADPH + 3alpha,7alpha,12alpha-Trihydroxy-5beta-cholestane -> H2O + NADP+ + 3alpha,7alpha,12alpha,26-Tetrahydroxy-5beta-cholestane  (mitochondrion)
   Genes: daf-9_I

50. RM08759_I, EC 1.14.13.15
   NADP+ + 3alpha,7alpha,12alpha,26-Tetrahydroxy-5beta-cholestane <-> H+ + NADPH + 3alpha,7alpha,12alpha-Trihydroxy-5beta-cholestan-26-al  (mitochondrion)
   Genes: daf-9_I

51. RM08761_I, EC 1.14.13.15
   O2 + NADPH + 3alpha,7alpha,12alpha-Trihydroxy-5beta-cholestan-26-al -> H2O + NADP+ + 3alpha,7alpha,12alpha-Trihydroxy-5beta-cholestanoate  (mitochondrion)
   Genes: daf-9_I

52. RM04807_X, EC 1.14.13.15
   H+ + O2 + NADPH + 3alpha,7alpha,12alpha-Trihydroxy-5beta-cholestane -> H2O + NADP+ + 3alpha,7alpha,12alpha,26-Tetrahydroxy-5beta-cholestane  (mitochondrion)
   Genes: daf-9_X

53. RM08759_X, EC 1.14.13.15
   NADP+ + 3alpha,7alpha,12alpha,26-Tetrahydroxy-5beta-cholestane <-> H+ + NADPH + 3alpha,7alpha,12alpha-Trihydroxy-5beta-cholestan-26-al  (mitochondrion)
   Genes: daf-9_X

54. RM08761_X, EC 1.14.13.15
   O2 + NADPH + 3alpha,7alpha,12alpha-Trihydroxy-5beta-cholestan-26-al -> H2O + NADP+ + 3alpha,7alpha,12alpha-Trihydroxy-5beta-cholestanoate  (mitochondrion)
   Genes: daf-9_X

55. RM08505_I, EC 1.14.13.15
   H+ + O2 + NADPH + Cholesterol -> H2O + NADP+ + 27-Hydroxycholesterol  (mitochondrion)
   Genes: daf-9_I

56. RM08505_X, EC 1.14.13.15
   H+ + O2 + NADPH + Cholesterol -> H2O + NADP+ + 27-Hydroxycholesterol  (mitochondrion)
   Genes: daf-9_X

Subsystem: Primary bile acid biosynthesis